One subsystem of iSFV_1184 (pascalaldo/bigg_models_data), a genome-scale metabolic model of an organism or community that the file does not name: 14 reactions and 21 genes.

- 2-Demethylmenaquinol 8 + Fumarate -> 2-Demethylmenaquinone 8 + Succinate in the cytosol. fumarate reductase (EC 1.3.99.1), encoded by SFV_4310 and SFV_4311 and SFV_4312 and SFV_4313.
- CoA + ATP + Succinate <-> Phosphate + Succinyl-CoA + ADP in the cytosol. succinyl-CoA synthetase (ADP-forming) (EC 6.2.1.5), encoded by SFV_0608 and SFV_0607.
- H2O + Fumarate <-> L-Malate in the cytosol. fumarase (EC 4.2.1.2), encoded by SFV_1628 or SFV_1627.
- NAD+ + L-Malate <-> Oxaloacetate + H+ + NADH in the cytosol. malate dehydrogenase (EC 1.1.1.299, 1.1.1.37), encoded by SFV_3263.
- Acetyl-CoA + Oxaloacetate + H2O -> CoA + H+ + Citrate in the cytosol. citrate synthase (EC 2.3.3.1, 2.3.3.16, 2.3.3.3), encoded by SFV_0615.
- Citrate <-> cis-Aconitate + H2O in the cytosol. aconitase (half-reaction A, Citrate hydro-lyase) (EC 4.2.1.3), encoded by SFV_0109 or SFV_1289.
- H2O + cis-Aconitate <-> Isocitrate in the cytosol. aconitase (half-reaction B, Isocitrate hydro-lyase) (EC 4.2.1.3), encoded by SFV_0109 or SFV_1289.
- NADP+ + Isocitrate <-> 2-Oxoglutarate + CO2 + NADPH in the cytosol. isocitrate dehydrogenase (NADP) (EC 1.1.1.42), encoded by SFV_1171.
- NAD+ + CoA + 2-Oxoglutarate -> Succinyl-CoA + CO2 + NADH in the cytosol. 2-Oxogluterate dehydrogenase (EC 1.2.1.52, 1.2.4.2, 1.8.1.4), encoded by SFV_0107 and SFV_0610 and SFV_0609.
- Citrate -> Oxaloacetate + Acetate in the cytosol. Citrate lyase (EC 4.1.3.6), encoded by (SFV_0568 and SFV_0569 and SFV_0570) and SFV_0567.
- O2 + L-Malate <-> Oxaloacetate + Hydrogen peroxide in the cytosol. malate oxidase (EC 1.1.5.4), no gene assigned.
- Ubiquinone-8 + L-Malate -> Oxaloacetate + Ubiquinol-8 in the cytosol. Malate dehydrogenase (ubiquinone 8 as acceptor), encoded by mqo.
- Menaquinone 8 + L-Malate -> Oxaloacetate + Menaquinol 8 in the cytosol. Malate dehydrogenase (menaquinone 8 as acceptor), encoded by mqo.
- Menaquinol 8 + Fumarate -> Menaquinone 8 + Succinate in the cytosol. fumarate reductase, encoded by SFV_4310 and SFV_4311 and SFV_4312 and SFV_4313.

Subsystem: Citric Acid Cycle